One subsystem of iDT1294Photo (wasd-2025/PNSB), a genome-scale metabolic model of an organism or community that the file does not name: 3 reactions and 4 genes.
The model file names no subsystems; reactions are grouped by the subsystem or pathway that their identifiers have in BiGG, VMH, KEGG or MetaCyc, so a group may be only a fragment of its pathway.

- 2-C-methyl-D-erythritol 2,4-cyclodiphosphate + NADPH -> H2O + 1-hydroxy-2-methyl-2-(E)-butenyl 4-diphosphate + NADP+ in the unknown. 2C-methyl-D-erythritol 2,4 cyclodiphosphate dehydratase, encoded by RPE_RS13835.
- H+ + 1-hydroxy-2-methyl-2-(E)-butenyl 4-diphosphate + NADPH -> H2O + Isopentenyl diphosphate + NADP+ in the unknown. 1-hydroxy-2-methyl-2-(E)-butenyl 4-diphosphate reductase (ipdp) (EC 1.17.1.2), encoded by RPE_RS09145 or RPE_RS20640.
- Hydroxymethylglutaryl CoA -> Acetyl-CoA + Acetoacetate in the unknown. Hydroxymethylglutaryl-CoA lyase (EC 4.1.3.4), encoded by RPE_RS14615.

Subsystem: Terpenoid backbone biosynthesis